# Ribosome - Paenibacillus sp. CAA11
KEGG pathway pacl03010
Organism: Paenibacillus sp. CAA11 (Prokaryotes > Bacteria > Bacilli > Paenibacillus)
Projected from a reference pathway through KEGG orthologs, so not all of it need apply to this organism.
Only part of this genome's gene assignments is listed here.
Class: Genetic Information Processing > Translation

Genes:
* rplK (DCC85_19595): large subunit ribosomal protein L11 [K02867]
* rplU (DCC85_16990): large subunit ribosomal protein L21 [K02888]
* DCC85_16515: 50S ribosomal protein L25 [K02897]
* DCC85_00640: large subunit ribosomal protein L31 [K02909]
* rpmE2 (DCC85_07725): large subunit ribosomal protein L31 [K02909]
* rpmF (DCC85_08500): large subunit ribosomal protein L32 [K02911]
* rpmG (DCC85_09790): large subunit ribosomal protein L33 [K02913]
* rpmG (DCC85_19610): large subunit ribosomal protein L33 [K02913]
* DCC85_19405: 50S ribosomal protein L36 [K02919]
* DCC85_19395: 30S ribosomal protein S11 [K02948]
* rpsR (DCC85_22690): small subunit ribosomal protein S18 [K02963]
* rpsB (DCC85_08905): small subunit ribosomal protein S2 [K02967]
* DCC85_19500: 30S ribosomal protein S3 [K02982]
